One subsystem of Path2Models BMID000000140680, a genome-scale metabolic model of Porphyromonas gingivalis (strain TDC60): 17 reactions and 14 genes.
The model assigns no subsystems; reactions are grouped by the KEGG pathway of their KEGG reaction, so a group may be only a fragment of its pathway. Arrows are two-way because the pipeline did not curate directions.

- H(+) + 3-phospho-D-glycerate + ADP <=> D-glycerate + ATP in the intracellular. ATP:(R)-glycerate 3-phosphotransferase (EC 2.7.1.31), encoded by PGTDC60_0124 or MetaCyc_GJTB_127_MONOMER.
- H(+) + NADH(2-) + 3-hydroxypyruvate <=> D-glycerate + NAD(+) in the intracellular. D-Glycerate:NAD+ 2-oxidoreductase (EC 1.1.1.26, 1.1.1.29, 1.1.1.79, 1.1.1.81), encoded by MetaCyc_GJTB_1192_MONOMER.
- H(+) + 3-hydroxypyruvate + NADPH <=> D-glycerate + NADP(+) in the intracellular. D-Glycerate:NADP+ 2-oxidoreductase (EC 1.1.1.79, 1.1.1.81, 1.1.1.92), encoded by MetaCyc_GJTB_1192_MONOMER.
- H(+) + NADH(2-) + oxaloacetate <=> NAD(+) + (S)-malate in the intracellular. (S)-malate:NAD+ oxidoreductase (EC 1.1.1.299, 1.1.1.37, 1.1.1.38), encoded by PGTDC60_0221.
- CoA + ATP + (S)-malate <=> (S)-malyl-CoA + ADP + phosphate in the intracellular. (S)-Malate:CoA ligase (ADP-forming) (EC 6.2.1.9), no gene assigned.
- acetyl-CoA(4-) + glyoxylate <=> (S)-malyl-CoA in the intracellular. (3S)-3-carboxy-3-hydroxypropanoyl-CoA glyoxylate-lyase (acetyl-CoA-forming) (EC 4.1.3.24), no gene assigned.
- glycine + (6S)-5,6,7,8-tetrahydrofolate + NAD(+) <=> NADH(2-) + CO(2) + NH4(+) + (6R)-5,10-methylenetetrahydrofolate in the intracellular. glycine synthase (EC 1.4.4.2, 1.8.1.4, 2.1.2.10), encoded by PGTDC60_0872 or PGTDC60_0739 or MetaCyc_GJTB_757_MONOMER.
- (6R)-5,10-methylenetetrahydrofolate + H2O + glycine <=> L-serine + (6S)-5,6,7,8-tetrahydrofolate in the intracellular. 5,10-Methylenetetrahydrofolate:glycine hydroxymethyltransferase (EC 2.1.2.1), encoded by PGTDC60_0039 or PGTDC60_0739 or MetaCyc_GJTB_41_MONOMER.
- L-serine + glyoxylate <=> glycine + 3-hydroxypyruvate in the intracellular. L-Serine:glyoxylate aminotransferase (EC 2.6.1.45), encoded by PGTDC60_0039.
- H2O + 10-formyltetrahydrofolate(2-) <=> H(+) + formate + (6S)-5,6,7,8-tetrahydrofolate in the intracellular. 10-Formyltetrahydrofolate amidohydrolase (EC 3.5.1.10), no gene assigned.
- succinyl-CoA(5-) <=> (R)-methylmalonyl-CoA(5-) in the intracellular. (R)-Methylmalonyl-CoA CoA-carbonylmutase (EC 5.4.99.2), encoded by PGTDC60_0641 or PGTDC60_0642.
- (R)-methylmalonyl-CoA(5-) <=> (S)-methylmalonyl-CoA(5-) in the intracellular. Methylmalonyl-CoA epimerase (EC 5.1.99.1), encoded by PGTDC60_0686.
- H2O + crotonoyl-CoA(4-) <=> (R)-3-hydroxybutanoyl-CoA(4-) in the intracellular. (3R)-3-Hydroxybutanoyl-CoA hydro-lyase (EC 1.1.1.36, 4.2.1.55), encoded by PGTDC60_1129.
- (2S)-ethylmalonyl-CoA <=> (S)-ethylmalonyl-CoA in the intracellular. (2S)-ethylmalonyl-CoA epimerase (EC 5.1.99.1), encoded by PGTDC60_0686.
- 2 H(+) + 2 reduced ferredoxin + 2-oxoglutarate + L-glutamine zwitterion <=> 2 oxidized ferredoxin + 2 L-glutamate in the intracellular. L-glutamate:ferredoxin oxidoreductase (transaminating) (EC 1.4.7.1), encoded by MetaCyc_GJTB_315_MONOMER.
- H2O + cis-aconitate(3-) <=> citrate in the intracellular. citrate hydro-lyase (cis-aconitate-forming) (EC 4.2.1.3, 4.2.1.4), no gene assigned.
- H2O + acetyl-CoA(4-) + oxaloacetate <=> H(+) + CoA + citrate in the intracellular. acetyl-CoA:oxaloacetate C-acetyltransferase (thioester-hydrolysing) (EC 2.3.3.1, 2.3.3.3, 4.1.3.7), no gene assigned.

Genes: PGTDC60_0221, PGTDC60_0124, MetaCyc_GJTB_127_MONOMER, PGTDC60_0039, PGTDC60_0739, MetaCyc_GJTB_41_MONOMER, PGTDC60_0641, PGTDC60_0642, PGTDC60_0686, PGTDC60_1129, PGTDC60_0872, MetaCyc_GJTB_757_MONOMER, MetaCyc_GJTB_1192_MONOMER, MetaCyc_GJTB_315_MONOMER

Subsystem: Glyoxylate and dicarboxylate metabolism